Microbial metabolism in diverse environments - Podospora pseudoanserina (part 1 of 2)
KEGG pathway ppsa01120
Organism: Podospora pseudoanserina (Eukaryotes > Fungi > Ascomycetes > Sordariomycetes)
Derived from the reference map by orthology, which does not show that the pathway is active here.
Class: Pathway map

[Pentose phosphate pathway (Pentose phosphate cycle) (module M00004, complete in this genome)]
Step 1: beta-D-Glucose 6-phosphate <=> D-Glucono-1,5-lactone 6-phosphate. beta-D-Glucose 6-phosphate + NADP+ <=> D-Glucono-1,5-lactone 6-phosphate + NADPH + H+ (R02736, EC 1.1.1.363, 1.1.1.49). Catalysed by glucose-6-phosphate 1-dehydrogenase: ZWF1 (QC764_109580). Alternatively: beta-D-Glucose 6-phosphate + NAD+ <=> D-Glucono-1,5-lactone 6-phosphate + NADH + H+ (R10907, EC 1.1.1.363). Catalysed by glucose-6-phosphate 1-dehydrogenase: ZWF1.
Step 2: D-Glucono-1,5-lactone 6-phosphate <=> 6-Phospho-D-gluconate. D-Glucono-1,5-lactone 6-phosphate + H2O <=> 6-Phospho-D-gluconate (R02035, EC 3.1.1.31). Catalysed by 6-phosphogluconolactonase: SOL1 (QC764_709190).
Step 3: 6-Phospho-D-gluconate <=> D-Ribulose 5-phosphate. 6-Phospho-D-gluconate + NADP+ <=> D-Ribulose 5-phosphate + CO2 + NADPH + H+ (R01528, EC 1.1.1.44). Catalysed by 6-phosphogluconate dehydrogenase: GND1 (QC764_111750). Alternatively: 6-Phospho-D-gluconate + NAD+ <=> D-Ribulose 5-phosphate + CO2 + NADH + H+ (R10221, EC 1.1.1.343). Catalysed by 6-phosphogluconate dehydrogenase: GND1.
Step 4: D-Ribulose 5-phosphate <=> D-Xylulose 5-phosphate (R01529, EC 5.1.3.1). Catalysed by ribulose-phosphate 3-epimerase: RPE1 (QC764_118640).
Step 5: From the product of step 3: D-Ribulose 5-phosphate <=> D-Ribose 5-phosphate. D-Ribose 5-phosphate <=> D-Ribulose 5-phosphate (R01056, EC 5.3.1.6). Catalysed by ribose 5-phosphate isomerase A: RKI1 (QC764_302460); ribose 5-phosphate isomerase B: QC764_601020.
Step 6: D-Ribose 5-phosphate + D-Xylulose 5-phosphate <=> Sedoheptulose 7-phosphate + D-Glyceraldehyde 3-phosphate. Sedoheptulose 7-phosphate + D-Glyceraldehyde 3-phosphate <=> D-Ribose 5-phosphate + D-Xylulose 5-phosphate (R01641, EC 2.2.1.1). Catalysed by transketolase: TKL1 (QC764_202940).
Step 7: Sedoheptulose 7-phosphate + D-Glyceraldehyde 3-phosphate <=> D-Erythrose 4-phosphate + D-Fructose 6-phosphate (R08575, EC 2.2.1.2). Catalysed by transaldolase: TAL1 (QC764_117420).
Step 8: D-Erythrose 4-phosphate + D-Xylulose 5-phosphate <=> D-Fructose 6-phosphate + D-Glyceraldehyde 3-phosphate. D-Fructose 6-phosphate + D-Glyceraldehyde 3-phosphate <=> D-Erythrose 4-phosphate + D-Xylulose 5-phosphate (R01067, EC 2.2.1.1). Catalysed by transketolase: TKL1.
Step 9: D-Fructose 6-phosphate <=> alpha-D-Glucose 6-phosphate. alpha-D-Glucose 6-phosphate <=> D-Fructose 6-phosphate (R13199, EC 5.3.1.9). Catalysed by glucose-6-phosphate isomerase: PGI1 (QC764_609140).
Step 10: alpha-D-Glucose 6-phosphate <=> beta-D-Glucose 6-phosphate (R02739, EC 5.1.3.15, 5.3.1.9). Catalysed by glucose-6-phosphate 1-epimerase: QC764_103490; glucose-6-phosphate isomerase: PGI1.

[Assimilatory sulfate reduction, sulfate => H2S (module M00176, complete in this genome)]
Step 1: Sulfate <=> Adenylyl sulfate. ATP + Sulfate <=> Diphosphate + Adenylyl sulfate (R00529, EC 2.7.7.4). Catalysed by sulfate adenylyltransferase: MET3 (QC764_120270).
Step 2: Adenylyl sulfate <=> 3'-Phosphoadenylyl sulfate. ATP + Adenylyl sulfate <=> ADP + 3'-Phosphoadenylyl sulfate (R00509, EC 2.7.1.25). Catalysed by adenylylsulfate kinase: MET14 (QC764_112790).
Step 3: 3'-Phosphoadenylyl sulfate <=> Sulfite. Thioredoxin + 3'-Phosphoadenylyl sulfate <=> Thioredoxin disulfide + Sulfite + Adenosine 3',5'-bisphosphate (R02021, EC 1.8.4.8). Catalysed by phosphoadenosine phosphosulfate reductase: MET16 (QC764_119700).
Step 4: Sulfite <=> Hydrogen sulfide. Hydrogen sulfide + 3 NADP+ + 3 H2O <=> Sulfite + 3 NADPH + 3 H+ (R00858, EC 1.8.1.2). Catalysed by sulfite reductase (NADPH) flavoprotein alpha-component: MET10 (QC764_406360); sulfite reductase (NADPH) hemoprotein beta-component: MET5 (QC764_124300).

[Assimilatory nitrate reduction, nitrate => ammonia (module M00531, complete in this genome)]
Step 1: Nitrate <=> Nitrite. Nitrite + NAD+ + H2O <=> Nitrate + NADH + H+ (R00794, EC 1.7.1.1, 1.7.1.2). Catalysed by nitrate reductase (NAD(P)H): QC764_304260. Alternatively: Nitrite + NADP+ + H2O <=> Nitrate + NADPH + H+ (R00796, EC 1.7.1.2, 1.7.1.3). Catalysed by nitrate reductase (NAD(P)H): QC764_304260.
Step 2: Nitrite <=> Ammonia. Ammonia + 3 NAD+ + 2 H2O <=> Nitrite + 3 NADH + 3 H+ (R00787, EC 1.7.1.4). Catalysed by nitrite reductase (NAD(P)H): NIT6 (QC764_406800). Alternatively: Ammonia + 3 NADP+ + 2 H2O <=> Nitrite + 3 NADPH + 3 H+ (R00789, EC 1.7.1.4). Catalysed by nitrite reductase (NAD(P)H): NIT6.

[Reductive pentose phosphate cycle (Calvin cycle) (module M00165, partly present)]
Step 1: CO2 + D-Ribulose 1,5-bisphosphate <=> 3-Phospho-D-glycerate. Reaction R00024. No gene is listed for this step.
Step 2: 3-Phospho-D-glycerate <=> 3-Phospho-D-glyceroyl phosphate. ATP + 3-Phospho-D-glycerate <=> ADP + 3-Phospho-D-glyceroyl phosphate (R01512, EC 2.7.2.3). Catalysed by phosphoglycerate kinase: PGK1 (QC764_610610).
Step 3: 3-Phospho-D-glyceroyl phosphate <=> D-Glyceraldehyde 3-phosphate. D-Glyceraldehyde 3-phosphate + Orthophosphate + NAD+ <=> 3-Phospho-D-glyceroyl phosphate + NADH + H+ (R01061, EC 1.2.1.12). Catalysed by glyceraldehyde 3-phosphate dehydrogenase (phosphorylating): QC764_305110.
Step 4: D-Glyceraldehyde 3-phosphate <=> Glycerone phosphate (R01015, EC 5.3.1.1). Catalysed by triosephosphate isomerase (TIM): QC764_601030, TPI1 (QC764_707820).
Step 5: D-Glyceraldehyde 3-phosphate + Glycerone phosphate <=> D-Fructose 1,6-bisphosphate. D-Fructose 1,6-bisphosphate <=> Glycerone phosphate + D-Glyceraldehyde 3-phosphate (R01068, EC 4.1.2.13). Catalysed by fructose-bisphosphate aldolase, class II: FBA1 (QC764_000710), QC764_601000.
Step 6: D-Fructose 1,6-bisphosphate <=> D-Fructose 6-phosphate. D-Fructose 1,6-bisphosphate + H2O <=> D-Fructose 6-phosphate + Orthophosphate (R00762, EC 3.1.3.11). Catalysed by fructose-1,6-bisphosphatase I: FBP1 (QC764_409360).
Step 7: D-Fructose 6-phosphate + D-Glyceraldehyde 3-phosphate <=> D-Erythrose 4-phosphate + D-Xylulose 5-phosphate. Reaction R01067 (TKL1), as in step 8 of module M00004.
Step 8: D-Erythrose 4-phosphate + Glycerone phosphate <=> Sedoheptulose 1,7-bisphosphate. Sedoheptulose 1,7-bisphosphate <=> Glycerone phosphate + D-Erythrose 4-phosphate (R01829, EC 4.1.2.13). Catalysed by fructose-bisphosphate aldolase, class II: FBA1, QC764_601000.
Step 9: From the product of step 7: D-Erythrose 4-phosphate + D-Fructose 6-phosphate <=> Sedoheptulose 7-phosphate + D-Glyceraldehyde 3-phosphate. Reaction R08575 (TAL1), as in step 7 of module M00004.
Step 10: From the product of step 8: Sedoheptulose 1,7-bisphosphate <=> Sedoheptulose 7-phosphate. Sedoheptulose 1,7-bisphosphate + H2O <=> Sedoheptulose 7-phosphate + Orthophosphate (R01845, EC 3.1.3.37). Catalysed by sedoheptulose-bisphosphatase: QC764_606910.
Step 11: Sedoheptulose 7-phosphate + D-Glyceraldehyde 3-phosphate <=> D-Ribose 5-phosphate + D-Xylulose 5-phosphate. Reaction R01641 (TKL1), as in step 6 of module M00004.
Step 12: D-Ribose 5-phosphate <=> D-Ribulose 5-phosphate. Reaction R01056 (RKI1, QC764_601020), as in step 5 of module M00004.
Step 13: From the product of step 11: D-Xylulose 5-phosphate <=> D-Ribulose 5-phosphate. Reaction R01529 (RPE1), as in step 4 of module M00004.
Step 14: D-Ribulose 5-phosphate <=> D-Ribulose 1,5-bisphosphate. Reaction R01523. No gene is listed for this step.

[Galacturonate degradation, fungi, galacturonate => glycerol (module M00630, partly present)]
Step 1: D-Galacturonate <=> L-Galactonate. L-Galactonate + NADP+ <=> D-Galacturonate + NADPH + H+ (R07676, EC 1.1.1.365, 1.1.1.-). Catalysed by D-galacturonate reductase: QC764_208480; D-galacturonate reductase: GAR1_1 (QC764_121080). Alternatively: L-Galactonate + NAD+ <=> D-Galacturonate + NADH + H+ (R10565, EC 1.1.1.-). Catalysed by D-galacturonate reductase: QC764_208480.
Step 2: L-Galactonate <=> 2-Dehydro-3-deoxy-L-galactonate. L-Galactonate <=> 2-Dehydro-3-deoxy-L-galactonate + H2O (R10532, EC 4.2.1.146). Catalysed by L-galactonate dehydratase: LGD1 (QC764_408390).
Step 3: 2-Dehydro-3-deoxy-L-galactonate <=> L-Glyceraldehyde. 2-Dehydro-3-deoxy-L-galactonate <=> Pyruvate + L-Glyceraldehyde (R10550, EC 4.1.2.54). Catalysed by L-threo-3-deoxy-hexylosonate aldolase: LGA1 (QC764_208470).
Step 4: L-Glyceraldehyde <=> Glycerol. Reaction R10563. No gene is listed for this step.

[C4-dicarboxylic acid cycle, phosphoenolpyruvate carboxykinase type (module M00170, partly present)]
Step 1: Phosphoenolpyruvate <=> Oxaloacetate. Reaction R00345. No gene is listed for this step.
Step 2: Oxaloacetate <=> L-Aspartate. L-Aspartate + 2-Oxoglutarate <=> Oxaloacetate + L-Glutamate (R00355, EC 2.6.1.1). Catalysed by aspartate aminotransferase, cytoplasmic: aat2 (QC764_301780); aspartate aminotransferase, mitochondrial: AAT1 (QC764_311290).
Step 3: L-Aspartate <=> Oxaloacetate. Reaction R00355 (aat2, AAT1), as in step 2 of module M00170.
Step 4: Oxaloacetate <=> Phosphoenolpyruvate. ATP + Oxaloacetate <=> ADP + Phosphoenolpyruvate + CO2 (R00341, EC 4.1.1.49). Catalysed by phosphoenolpyruvate carboxykinase (ATP): PCK1 (QC764_403160).

[Further reactions]
Acetyl-CoA <=> Malonyl-CoA. ATP + Acetyl-CoA + HCO3- <=> ADP + Orthophosphate + Malonyl-CoA (R00742, EC 6.4.1.2). Catalysed by acetyl-CoA carboxylase / biotin carboxylase 1: ACC1 (QC764_703800).
3-Hydroxypropionyl-CoA <=> Propenoyl-CoA. 3-Hydroxypropionyl-CoA <=> Propenoyl-CoA + H2O (R03045, EC 4.2.1.17). Catalysed by enoyl-CoA hydratase: QC764_600075, QC764_710210.
Succinate <=> Fumarate. Quinone + Succinate <=> Hydroquinone + Fumarate (R02164, EC 1.3.5.1). Catalysed by succinate dehydrogenase (ubiquinone) flavoprotein subunit: SDH1 (QC764_109290); succinate dehydrogenase (ubiquinone) iron-sulfur subunit: SDH2 (QC764_108920); succinate dehydrogenase (ubiquinone) cytochrome b560 subunit: SDH3 (QC764_207010); succinate dehydrogenase (ubiquinone) membrane anchor subunit: SDH4 (QC764_103300).
Fumarate <=> (S)-Malate. (S)-Malate <=> Fumarate + H2O (R01082, EC 4.2.1.2). Catalysed by fumarate hydratase, class II: FUM1 (QC764_119320).
Crotonoyl-CoA <=> (S)-3-Hydroxybutanoyl-CoA. (S)-3-Hydroxybutanoyl-CoA <=> Crotonoyl-CoA + H2O (R03026, EC 4.2.1.17). Catalysed by enoyl-CoA hydratase: QC764_600075, QC764_710210.
Acetoacetyl-CoA <=> Acetyl-CoA. 2 Acetyl-CoA <=> CoA + Acetoacetyl-CoA (R00238, EC 2.3.1.9). Catalysed by acetyl-CoA C-acetyltransferase: ERG10 (QC764_108990), QC764_601590.
Pyruvate <=> Phosphoenolpyruvate. ATP + Pyruvate + H2O <=> AMP + Phosphoenolpyruvate + Orthophosphate (R00199, EC 2.7.9.2). Catalysed by pyruvate, water dikinase: QC764_0062570.
Pyruvate <=> Oxaloacetate. ATP + Pyruvate + HCO3- <=> ADP + Orthophosphate + Oxaloacetate (R00344, EC 6.4.1.1). Catalysed by pyruvate carboxylase: PYC1 (QC764_108330).
Oxaloacetate <=> (S)-Malate. (S)-Malate + NAD+ <=> Oxaloacetate + NADH + H+ (R00342, EC 1.1.1.37). Catalysed by malate dehydrogenase: MDH1 (QC764_302600), QC764_710620.
2-Oxoglutarate <=> Isocitrate. Isocitrate + NADP+ <=> 2-Oxoglutarate + CO2 + NADPH + H+ (R00267, EC 1.1.1.42). Catalysed by isocitrate dehydrogenase: IDP2 (QC764_403040).
Isocitrate <=> cis-Aconitate. Isocitrate <=> cis-Aconitate + H2O (R01900, EC 4.2.1.3). Catalysed by aconitate hydratase: ACO1 (QC764_505970).
cis-Aconitate <=> Citrate. Citrate <=> cis-Aconitate + H2O (R01325, EC 4.2.1.3). Catalysed by aconitate hydratase: ACO1.
Citrate <=> Acetyl-CoA. ATP + Citrate + CoA <=> ADP + Orthophosphate + Acetyl-CoA + Oxaloacetate (R00352, EC 2.3.3.8). Catalysed by ATP citrate (pro-S)-lyase: acl1 (QC764_309290), acl2 (QC764_309300).
2-Oxoglutarate + Acetyl-CoA <=> (R)-2-Hydroxybutane-1,2,4-tricarboxylate. Acetyl-CoA + H2O + 2-Oxoglutarate <=> (R)-2-Hydroxybutane-1,2,4-tricarboxylate + CoA (R00271, EC 2.3.3.14). Catalysed by homocitrate synthase: LYS21 (QC764_404040).
(R)-2-Hydroxybutane-1,2,4-tricarboxylate <=> (Z)-But-1-ene-1,2,4-tricarboxylate. (R)-2-Hydroxybutane-1,2,4-tricarboxylate <=> (Z)-But-1-ene-1,2,4-tricarboxylate + H2O (R03444, EC 4.2.1.-). Catalysed by homoaconitase: ACO2 (QC764_212390).
(Z)-But-1-ene-1,2,4-tricarboxylate <=> Homoisocitrate. Homoisocitrate <=> (Z)-But-1-ene-1,2,4-tricarboxylate + H2O (R04371, EC 4.2.1.36). Catalysed by homoaconitate hydratase: LYS4 (QC764_206510).
Homoisocitrate <=> 2-Oxoadipate. Homoisocitrate + NAD+ <=> 2-Oxoadipate + CO2 + NADH + H+ (R01934, EC 1.1.1.87). Catalysed by homoisocitrate dehydrogenase: LYS12 (QC764_106340).
Oxaloacetate + Acetyl-CoA <=> Citrate. Citrate + CoA <=> Acetyl-CoA + H2O + Oxaloacetate (R00351, EC 2.3.3.1, 2.3.3.5). Catalysed by citrate synthase: CIT1 (QC764_306780), QC764_404230, CIT3 (QC764_610000).
Isocitrate <=> Oxalosuccinate. Isocitrate + NADP+ <=> Oxalosuccinate + NADPH + H+ (R01899, EC 1.1.1.42). Catalysed by isocitrate dehydrogenase: IDP2.
Oxalosuccinate <=> 2-Oxoglutarate. Oxalosuccinate <=> 2-Oxoglutarate + CO2 (R00268, EC 1.1.1.42). Catalysed by isocitrate dehydrogenase: IDP2.
2-Oxoglutarate <=> L-Glutamate. L-Glutamate + NADP+ + H2O <=> 2-Oxoglutarate + Ammonia + NADPH + H+ (R00248, EC 1.4.1.4). Catalysed by glutamate dehydrogenase (NADP+): GDH3 (QC764_206020).
5-Oxopentanoate <=> Glutarate. 5-Oxopentanoate + NAD+ + H2O <=> Glutarate + NADH + H+ (R02401, EC 1.2.1.20). Catalysed by succinate-semialdehyde dehydrogenase / glutarate-semialdehyde dehydrogenase: UGA2 (QC764_101980).
Glutaryl-CoA <=> Crotonoyl-CoA. Glutaryl-CoA + Electron-transferring flavoprotein <=> Crotonoyl-CoA + Reduced electron-transferring flavoprotein + CO2 (R02488, EC 1.3.8.6). Catalysed by glutaryl-CoA dehydrogenase: QC764_509550.
Glycine <=> L-Serine. 5,10-Methylenetetrahydrofolate + Glycine + H2O <=> Tetrahydrofolate + L-Serine (R00945, EC 2.1.2.1). Catalysed by glycine hydroxymethyltransferase: CBS2 (QC764_400660), SHM2 (QC764_508990).
L-Serine <=> Hydroxypyruvate. L-Serine + Glyoxylate <=> Hydroxypyruvate + Glycine (R00588, EC 2.6.1.45). Catalysed by alanine-glyoxylate transaminase / serine-glyoxylate transaminase / serine-pyruvate transaminase: QC764_308220.
Hydroxypyruvate <=> D-Glycerate. D-Glycerate + NAD+ <=> Hydroxypyruvate + NADH + H+ (R01388, EC 1.1.1.26). Catalysed by glyoxylate reductase: GOR1 (QC764_301850).
2-Phospho-D-glycerate <=> Phosphoenolpyruvate. 2-Phospho-D-glycerate <=> Phosphoenolpyruvate + H2O (R00658, EC 4.2.1.11). Catalysed by enolase 1/2/3: ENO1 (QC764_110540).
5-Carboxy-2-pentenoyl-CoA <=> (3S)-3-Hydroxyadipyl-CoA. 5-Carboxy-2-pentenoyl-CoA + H2O <=> (3S)-3-Hydroxyadipyl-CoA (R06942, EC 4.2.1.17). Catalysed by enoyl-CoA hydratase: QC764_600075, QC764_710210.
(3S)-3-Hydroxyadipyl-CoA <=> 3-Oxoadipyl-CoA. (3S)-3-Hydroxyadipyl-CoA + NAD+ <=> 3-Oxoadipyl-CoA + NADH + H+ (R06941, EC 1.1.1.157). Catalysed by 3-hydroxybutyryl-CoA dehydrogenase: QC764_204980.
Pyruvate <=> L-Alanine. L-Alanine + 2-Oxoglutarate <=> Pyruvate + L-Glutamate (R00258, EC 2.6.1.2). Catalysed by alanine transaminase: ALT1 (QC764_406720).
Acetate <=> Acetyl phosphate. ATP + Acetate <=> ADP + Acetyl phosphate (R00315, EC 2.7.2.1). Catalysed by acetate kinase: QC764_113790.
Acetate <=> Acetyl-CoA. ATP + Acetate + CoA <=> AMP + Diphosphate + Acetyl-CoA (R00235, EC 6.2.1.1). Catalysed by acetyl-CoA synthetase: ACS2 (QC764_307380).
Formate + Tetrahydrofolate <=> 10-Formyltetrahydrofolate. Tetrahydrofolate + Formate + ATP <=> ADP + Orthophosphate + 10-Formyltetrahydrofolate (R00943, EC 6.3.4.3). Catalysed by methylenetetrahydrofolate dehydrogenase (NADP+) / methenyltetrahydrofolate cyclohydrolase / formyltetrahydrofolate synthetase: ADE3 (QC764_402740).
10-Formyltetrahydrofolate <=> 5,10-Methenyltetrahydrofolate. 5,10-Methenyltetrahydrofolate + H2O <=> 10-Formyltetrahydrofolate + H+ (R01655, EC 3.5.4.9). Catalysed by methylenetetrahydrofolate dehydrogenase (NADP+) / methenyltetrahydrofolate cyclohydrolase / formyltetrahydrofolate synthetase: ADE3.
5,10-Methenyltetrahydrofolate <=> 5,10-Methylenetetrahydrofolate. 5,10-Methylenetetrahydrofolate + NADP+ <=> 5,10-Methenyltetrahydrofolate + NADPH (R01220, EC 1.5.1.5). Catalysed by methylenetetrahydrofolate dehydrogenase (NADP+) / methenyltetrahydrofolate cyclohydrolase / formyltetrahydrofolate synthetase: ADE3.
(2R)-3-Sulfolactate <=> 3-Sulfopyruvate. (2R)-3-Sulfolactate + NAD+ <=> 3-Sulfopyruvate + NADH + H+ (R07136, EC 1.1.1.37). Catalysed by malate dehydrogenase: MDH1, QC764_710620.
L-Aspartate <=> 4-Phospho-L-aspartate. ATP + L-Aspartate <=> ADP + 4-Phospho-L-aspartate (R00480, EC 2.7.2.4). Catalysed by aspartate kinase: QC764_209650.
4-Phospho-L-aspartate <=> L-Aspartate 4-semialdehyde. L-Aspartate 4-semialdehyde + Orthophosphate + NADP+ <=> 4-Phospho-L-aspartate + NADPH + H+ (R02291, EC 1.2.1.11). Catalysed by aspartate-semialdehyde dehydrogenase: HOM2 (QC764_114990).
3-Oxopropanoate <=> Acetyl-CoA. 3-Oxopropanoate + CoA + NAD+ <=> Acetyl-CoA + CO2 + NADH + H+ (R00705, EC 1.2.1.18, 1.2.1.27). Catalysed by malonate-semialdehyde dehydrogenase (acetylating) / methylmalonate-semialdehyde dehydrogenase: ALD6 (QC764_107660).
3-Oxopropanoate <=> Acetyl-CoA. 3-Oxopropanoate + CoA + NADP+ <=> Acetyl-CoA + CO2 + NADPH + H+ (R00706, EC 1.2.1.18). Catalysed by malonate-semialdehyde dehydrogenase (acetylating) / methylmalonate-semialdehyde dehydrogenase: ALD6.
Glycerone <=> Glycerone phosphate. ATP + Glycerone <=> ADP + Glycerone phosphate (R01011, EC 2.7.1.29). Catalysed by triose/dihydroxyacetone kinase / FAD-AMP lyase (cyclizing): dak1 (QC764_211570), QC764_601010.
D-Fructose 6-phosphate <=> D-Fructose 1,6-bisphosphate. ATP + D-Fructose 6-phosphate <=> ADP + D-Fructose 1,6-bisphosphate (R00756, EC 2.7.1.11). Catalysed by 6-phosphofructokinase 1: PFK1 (QC764_114910).
(S)-Malate <=> Pyruvate + CO2. (S)-Malate + NADP+ <=> Pyruvate + CO2 + NADPH + H+ (R00216, EC 1.1.1.40). Catalysed by malate dehydrogenase (oxaloacetate-decarboxylating)(NADP+): QC764_211120.
2-Methylcitrate <=> (Z)-But-2-ene-1,2,3-tricarboxylate. 2-Methylcitrate <=> (Z)-But-2-ene-1,2,3-tricarboxylate + H2O (R04424, EC 4.2.1.79). Catalysed by 2-methylcitrate dehydratase: PDH1 (QC764_117280).
Acetaldehyde <=> Acetate. Acetaldehyde + NAD+ + H2O <=> Acetate + NADH + H+ (R00710, EC 1.2.1.3). Catalysed by aldehyde dehydrogenase (NAD+): ALD2 (QC764_0112860), QC764_404550, ALD5 (QC764_604990).
Ethylene oxide <=> Ethylene glycol. Ethylene oxide + H2O <=> Ethylene glycol (R05842, EC 3.3.2.10). Catalysed by soluble epoxide hydrolase / lipid-phosphate phosphatase: QC764_700040.
Glycolate <=> Glyoxylate. Glycolate + NAD+ <=> Glyoxylate + NADH + H+ (R00717, EC 1.1.1.26). Catalysed by glyoxylate reductase: GOR1.
3-Hydroxypropanoate <=> 3-Oxopropanoate. 3-Hydroxypropanoate + NAD+ <=> 3-Oxopropanoate + NADH + H+ (R01608, EC 1.1.1.59). Catalysed by 3-hydroxyisobutyrate/3-hydroxypropionate dehydrogenase: QC764_001090, QC764_001140, QC764_608640.
Succinate <=> Succinyl-CoA. ITP + Succinate + CoA <=> IDP + Orthophosphate + Succinyl-CoA (R00727, EC 6.2.1.4). Catalysed by succinyl-CoA synthetase alpha subunit: QC764_112650, LSC1 (QC764_204710); succinyl-CoA synthetase beta subunit: LSC2 (QC764_307700).
Fumarate + Acetoacetate <=> 4-Fumarylacetoacetate. Acetoacetate + Fumarate <=> 4-Fumarylacetoacetate + H2O (R01364, EC 3.7.1.2). Catalysed by fumarylacetoacetase: QC764_404110.
(S)-Malate <=> Glyoxylate. (S)-Malate + CoA <=> Acetyl-CoA + H2O + Glyoxylate (R00472, EC 2.3.3.9). Catalysed by malate synthase: ACU9 (QC764_119310).
Pyruvate <=> Phosphoenolpyruvate. ATP + Pyruvate <=> ADP + Phosphoenolpyruvate (R00200, EC 2.7.1.40). Catalysed by pyruvate kinase: PYK1 (QC764_503960).
Pyruvate <=> Acetyl-CoA. Pyruvate + CoA + NAD+ <=> Acetyl-CoA + CO2 + NADH + H+ (R00209, EC 1.2.1.104). Catalysed by pyruvate dehydrogenase E1 component subunit alpha: PDA1 (QC764_710050); pyruvate dehydrogenase E1 component subunit beta: PDB1 (QC764_115800); dihydrolipoyl dehydrogenase: LPD1 (QC764_505810); pyruvate dehydrogenase E2 component (dihydrolipoyllysine-residue acetyltransferase): LAT1 (QC764_302310).
Pyruvate + Succinate semialdehyde <=> 2,4-Dihydroxyhept-2-enedioate. Succinate semialdehyde + Pyruvate <=> 2,4-Dihydroxyhept-2-enedioate (R01647, EC 4.1.2.52). Catalysed by 4-hydroxy-2-oxoheptanedioate aldolase: QC764_111940.
Succinate semialdehyde <=> Succinate. Succinate semialdehyde + NAD+ + H2O <=> Succinate + NADH + H+ (R00713, EC 1.2.1.16). Catalysed by succinate-semialdehyde dehydrogenase / glutarate-semialdehyde dehydrogenase: UGA2.
Succinate semialdehyde <=> Succinate. Succinate semialdehyde + NADP+ + H2O <=> Succinate + NADPH + H+ (R00714, EC 1.2.1.16, 1.2.1.79). Catalysed by succinate-semialdehyde dehydrogenase / glutarate-semialdehyde dehydrogenase: UGA2.
(S)-3-Hydroxybutanoyl-CoA <=> Acetoacetyl-CoA. (S)-3-Hydroxybutanoyl-CoA + NADP+ <=> Acetoacetyl-CoA + NADPH + H+ (R01976, EC 1.1.1.157). Catalysed by 3-hydroxybutyryl-CoA dehydrogenase: QC764_204980.
L-Glutamate <=> L-Glutamine. 2 L-Glutamate + NAD+ <=> L-Glutamine + 2-Oxoglutarate + NADH + H+ (R00093, EC 1.4.1.14). Catalysed by glutamate synthase (NADH): GLT1 (QC764_0054500).
L-Glutamate <=> 2-Oxoglutarate. L-Glutamate + NAD+ + H2O <=> 2-Oxoglutarate + Ammonia + NADH + H+ (R00243, EC 1.4.1.2). Catalysed by glutamate dehydrogenase: GDH2 (QC764_706220).
2-Oxoglutarate <=> Succinyl-CoA. 2-Oxoglutarate + CoA + NAD+ <=> Succinyl-CoA + CO2 + NADH + H+ (R08549, EC 1.2.1.105). Catalysed by 2-oxoglutarate dehydrogenase E1 component: KGD1 (QC764_605560); dihydrolipoyl dehydrogenase: LPD1; 2-oxoglutarate dehydrogenase E2 component (dihydrolipoamide succinyltransferase): KGD2 (QC764_505370).
